Pentose and glucuronate interconversions in Prevotella oralis ATCC 33269
Subsystem of AGORA 1.03 Prevotella oralis ATCC 33269, a genome-scale metabolic model of Prevotella oralis ATCC 33269. It holds 10 reactions and 11 genes.

- D-ribulose 5-phosphate(2-) ⇌ D-Arabinose 5-phosphate in the cytosol. arabinose-5-phosphate isomerase (EC 5.3.1.13), encoded by g.3533.peg.984.
- L-arabinose ⇌ L-Ribulose in the cytosol. L-arabinose isomerase (EC 5.3.1.4, 5.3.1.5), encoded by g.3533.peg.2110.
- D-ribose ⇌ D-ribulose in the cytosol. D ribose aldose ketose isomerase, encoded by g.3533.peg.1765.
- D-glucuronate ⇌ D-Fructuronate in the cytosol. glucuronate isomerase (D-glucuronate) (EC 5.3.1.12), encoded by g.3533.peg.594 or g.3533.peg.141.
- D-Galacturonate ⇌ D-Tagaturonate in the cytosol. glucuronate isomerase (D-galacturonate) (EC 5.3.1.12), encoded by g.3533.peg.594 or g.3533.peg.141.
- L-Ribulose 5-phosphate ⇌ L-Xylulose 5-phosphate in the cytosol. L-ribulose-5-phosphate 3-epimerase, encoded by 873533.3.peg.2447.
- L-Ribulose 5-phosphate ⇌ D-xylulose 5-phosphate(2-) in the cytosol. L-ribulose-phosphate 4-epimerase (EC 5.1.3.4), encoded by g.3533.peg.320 or g.3533.peg.1832.
- ATP + L-xylulose ⇌ ADP + proton + L-Xylulose 1-phosphate in the cytosol. Rhamnulokinase, encoded by g.3533.peg.2083.
- Water + 2 Nicotinamide adenine dinucleotide + UDPglucose ⇌ 3 proton + 2 Nicotinamide adenine dinucleotide - reduced + UDP-D-glucuronate in the cytosol. UDPglucoseNAD+ oxidoreductase, encoded by g.3533.peg.1730.
- aldehydo-D-xylose ⇌ D-xylulose in the cytosol. xylose isomerase (EC 5.3.1.5), encoded by g.3533.peg.2097.

Genes: g.3533.peg.984, g.3533.peg.2110, g.3533.peg.1765, g.3533.peg.594, g.3533.peg.141, 873533.3.peg.2447, g.3533.peg.320, g.3533.peg.1832, g.3533.peg.2083, g.3533.peg.1730, g.3533.peg.2097